One subsystem of Lactobacillus plantarum strain Nizo1837 (Tjmoutinho/Lactobacillus), a genome-scale metabolic model of Lactiplantibacillus plantarum: 4 reactions and 2 genes.
The model file names no subsystems; reactions are grouped by the subsystem or pathway that their identifiers have in BiGG, VMH, KEGG or MetaCyc, so a group may be only a fragment of its pathway.

1. rxn07875, EC 1.2.1.-, 1.2.1.86
   H2O + NAD + Geranial <-> NADH + 2 H+ + Geranic acid  (cytosol)
   Genes: 1590_._264_._peg_._1225

2. 3-hydroxy-3-(4-methylpent-3-en-1-yl)glutaryl-CoA acetate-lyase (7-methyl-3-oxooct-6-enoyl-CoA-forming), EC 4.1.3.26, 4.1.3.4
   3-Hydroxy-3-(4-methylpent-3-en-1-yl)glutaryl-CoA <-> Acetate + 7-Methyl-3-oxo-6-octenoyl-CoA  (cytosol)
   Genes: 1590_._264_._peg_._3004

3. rxn07876, EC 1.2.1.-
   H2O + NAD + (R)-(+)-Citronellal <-> NADH + 2 H+ + Citronellate  (cytosol)
   Genes: 1590_._264_._peg_._1225

4. rxn07885, EC 1.2.1.-
   H2O + NAD + (S)-(-)-Citronellal <-> NADH + 2 H+ + Citronellate  (cytosol)
   Genes: 1590_._264_._peg_._1225

Subsystem: Geraniol degradation